One subsystem of Path2Models BMID000000140547, a genome-scale metabolic model of Prosthecochloris aestuarii (strain DSM 271 / SK 413): 6 reactions and 20 genes.
The model assigns no subsystems; reactions are grouped by the KEGG pathway of their KEGG reaction, so a group may be only a fragment of its pathway. Arrows are two-way because the pipeline did not curate directions.

reaction | equation | compartment | EC | gene rule | PMID
UDP-N-acetylmuramoyl-L-alanine:D-glutamate ligase(ADP-forming) | H(+) + ADP + phosphate + UDP-N-acetylmuramoyl-L-alanyl-D-glutamate(4-) <=> UDP-N-acetylmuramoyl-L-alaninate(3-) + ATP + D-glutamate | intracellular | 6.3.2.9 | Paes_2265 or MetaCyc_GHUT_2315_MONOMER | -
glutamate racemase | L-glutamate <=> D-glutamate | intracellular | 5.1.1.3 | Paes_1797 or MetaCyc_GHUT_1844_MONOMER | -
UDP-N-acetylmuramate:L-alanine ligase (ADP-forming) | H(+) + UDP-N-acetylmuramoyl-L-alaninate(3-) + ADP + phosphate <=> ATP + L-alanine zwitterion + UDP-N-acetyl-alpha-D-muramate | intracellular | 6.3.2.8 | Paes_2262 or MetaCyc_GHUT_2312_MONOMER | -
L-Glutamine amidohydrolase | H2O + L-glutamine zwitterion <=> NH4(+) + L-glutamate | intracellular | 1.4.1.13, 1.4.7.1, 3.5.1.2, 3.5.1.38, 4.3.3.6, 6.3.5.4, 6.3.5.5 | Paes_1521 or MetaCyc_GHUT_31_MONOMER or MetaCyc_GHUT_435_MONOMER or MetaCyc_GHUT_506_MONOMER or MetaCyc_GHUT_630_MONOMER or MetaCyc_GHUT_2132_MONOMER or MetaCyc_GHUT_2162_MONOMER or MetaCyc_GHUT_115_MONOMER or MetaCyc_GHUT_629_MONOMER | -
L-Glutamate:NADP+ oxidoreductase (deaminating) | H2O + NADP(+) + L-glutamate <=> H(+) + NH4(+) + 2-oxoglutarate + NADPH | intracellular | 1.4.1.13, 1.4.1.2, 1.4.1.3, 1.4.1.4 | Paes_1457 or Paes_0436 or Paes_0613 or Paes_1370 or MetaCyc_GHUT_1498_MONOMER or MetaCyc_GHUT_31_MONOMER or MetaCyc_GHUT_435_MONOMER or MetaCyc_GHUT_630_MONOMER | -
L-glutamate:NAD+ oxidoreductase (deaminating) | H2O + NAD(+) + L-glutamate <=> H(+) + NADH(2-) + NH4(+) + 2-oxoglutarate | intracellular | 1.4.1.2, 1.4.1.3, 1.4.1.4 | Paes_1457 or Paes_0436 or Paes_0613 or Paes_1370 | -

Subsystem: D-Glutamine and D-glutamate metabolism